Organism: Kluyvera ascorbata
Category: Metabolite Pathway / Metabolic
Propagated by homology from SMP0653491

## Description
The metabolism of 1-Acyl-sn-glycero-3-phosphoethanolamine compounds represents a tightly coordinated sequence of biosynthetic and degradative processes that connect lipid metabolism with central carbon pathways such as glycolysis. The pathway typically begins with the formation of glycerol 3-phosphate, generated through the NADPH-dependent reduction of dihydroxyacetone phosphate (DHAP) by glycerol-3-phosphate dehydrogenase, linking the lipid pathway to glycolytic intermediates. This glycerol 3-phosphate then serves as a foundational scaffold for phospholipid biosynthesis. In the first acylation step, glycerol-3-phosphate acyltransferase transfers an acyl group from a corresponding acyl-CoA (such as lauroyl-, myristoyl-, or palmitoyl-CoA) to the sn-1 position, producing a lysophosphatidic acid (LysoPA) species. A second acyl chain, typically unsaturated, is added at the sn-2 position by 1-acylglycerol-3-phosphate O-acyltransferase, forming a fully acylated phosphatidic acid (PA). This PA is then activated by CDP-diglyceride synthetase using cytidine triphosphate (CTP) to yield CDP-diacylglycerol (CDP-DG), a key intermediate in the biosynthesis of phospholipids. Through the action of phosphatidylserine synthase, L-serine is incorporated to form phosphatidylserine (PS), which is subsequently decarboxylated by phosphatidylserine decarboxylase to produce phosphatidylethanolamine (PE). This PE can then undergo N-acylation of its ethanolamine headgroup, catalyzed by phospholipase A1, which transfers an additional acyl group (often saturated) from an acyl-CoA to form 1-Acyl-sn-glycero-3-phosphoethanolamine (N-acyl-PE). At this point, the N-acyl-PE molecule may function as a membrane-associated signaling or structural lipid. However, it can also be routed back into central metabolism. Glycerophosphoryl diester phosphodiesterase hydrolyzes the compound to yield 1-acyl-sn-glycerol 3-phosphate, ethanolamine, and a proton. The liberated ethanolamine is further catabolized by ethanolamine ammonia-lyase, which converts it into acetaldehyde and ammonia. Acetaldehyde is then oxidized by acetaldehyde dehydrogenase in the presence of NAD⁺ and Coenzyme A to form acetyl-CoA, a core metabolic intermediate that feeds directly into the TCA cycle or glycolysis via the acetyl-CoA.

Pathway: 1-Acyl-sn-glycero-3-phosphoethanolamine (N-C18:0) metabolism (SMP0698107)